AGORA2 Lactobacillus paracasei Zhang: Inositol phosphate metabolism
Organism: Lactobacillus paracasei Zhang
10 reactions and 13 genes.
Reactions are grouped by the subsystem they have in other AGORA2 strains.

- ATP + myo-inositol 1,3,4,6-tetrakisphosphate(8-) → ADP + proton + myo-inositol 1,3,4,5,6-pentakisphosphate(10-) in the cytoplasm. ATP:1D-Myo-Inositol-1, 3, 4, 6-Tetrakisphosphate 5-Phosphotransferase (EC 2.7.1.140), encoded by WP_003659914.1 or LCAZH_RS01770 or WP_013245379.1 or LCAZH_RS03090.
- Water + 1D-myo-inositol 1-phosphate(2-) → myo-inositol + hydrogenphosphate in the cytoplasm. Myo-Inositol 1-Phosphatase (EC 3.1.3.25), encoded by LCAZH_RS06300.
- myo-inositol + Nicotinamide adenine dinucleotide → 2-Inosose + proton + Nicotinamide adenine dinucleotide - reduced in the cytoplasm. inositol 2 dehydrogenase (EC 1.1.1.18), encoded by LCAZH_RS01450 or WP_003568835.1 or WP_003562987.1.
- 2-Inosose → D-2,3-Diketo 4-deoxy-epi-inositol + Water in the cytoplasm. 2-Inosose dehydratase (EC 4.2.1.44), encoded by LCAZH_RS01455.
- D-2,3-Diketo 4-deoxy-epi-inositol + Water → 2-deoxy-5-keto-D-gluconic acid + proton in the cytoplasm. D-2,3-Diketo 4-deoxy-epi-inositol dehydratase (EC 3.7.1), encoded by LCAZH_RS01440.
- 5-Deoxy glucuronic acid ⇌ 2-deoxy-5-keto-D-gluconic acid in the cytoplasm. 5-deoxy-glucuronate isomerase (EC 5.3.1.-) (EC 5.3.1.30), encoded by LCAZH_RS01430 or WP_003562980.1.
- ATP + 2-deoxy-5-keto-D-gluconic acid → ADP + 6-phosphonato-5-dehydro-2-deoxy-D-gluconate(3-) + proton in the cytoplasm. 2-Deoxy-5-Keto-D-gluconate kinase (EC 2.7.1.92), encoded by LCAZH_RS01435 and (WP_003562980.1 or LCAZH_RS01430).
- D-2,3-Diketo 4-deoxy-epi-inositol + Water → 5-Deoxy glucuronic acid + proton in the cytoplasm. D-2,3-Dikety 4-deoxy-epi-inisitol dehydratase (EC 3.7.1.22), encoded by LCAZH_RS01440.
- Water + 1D-myo-inositol 3-phosphate(2-) → myo-inositol + hydrogenphosphate in the cytoplasm. Myo-Inositol 3-Phosphatase (EC 3.1.3.25), encoded by LCAZH_RS06300.
- Water + 1D-myo-inositol 4-phosphate(2-) → myo-inositol + hydrogenphosphate in the cytoplasm. Myo-Inositol 4-Phosphatase (EC 3.1.3.25), encoded by LCAZH_RS06300.